Organism: Bos taurus
Category: Metabolic
Propagated by homology from PW033157

## Description
A triglyceride (TG, triacylglycerol, TAG, or triacylglyceride) is an ester derived from glycerol and three fatty acids. Triglycerides are the main constituents of body fat in humans and other animals, as well as vegetable fat. They are also present in the blood to enable the bidirectional transference of adipose fat and blood glucose from the liver, and are a major component of human skin oils. (Wikipedia) De novo biosynthesis of triglycerides is also known as the phosphatidic acid pathway, and it is mainly associated with the liver and adipose tissue. All membrane-localized enzymes are coloured dark green in the image. First, dihydroxyacetone phosphate (or glycerone phosphate) from glycolysis is used by the cytosolic enzyme glycerol-3-phosphate dehydrogenase [NAD(+)] to synthesize sn-glycerol 3-phosphate. Second, the mitochondrial outer membrane enzyme glycerol-3-phosphate acyltransferase esterifies an acyl-group to the sn-1 position of sn-glycerol 3-phosphate to form 1-acyl-sn-glycerol 3-phosphate (lysophosphatidic acid or LPA). The next three steps are localized to the endoplasmic reticulum membrane. The enzyme 1-acyl-sn-glycerol-3-phosphate acyltransferase converts LPA into phosphatidic acid (1,2-diacyl-sn-glycerol 3-phosphate) by esterifying an acyl-group to the sn-2 position of the glycerol backbone. Next, magnesium-dependent phosphatidate phosphatase catalyzes the conversion of phosphatidic acid into diacylglycerol. Last, the enzyme diacylglycerol O-acyltransferase synthesizes triacylglycerol from diacylglycerol and a fatty acyl-CoA.

## Reactions among these elements
1. Dihydroxyacetone phosphate + NADH => Glycerol 3-phosphate + NAD; catalysed by Glycerol-3-phosphate dehydrogenase [NAD(+)], cytoplasmic (GPD1)
2. Decanoyl-CoA + Glycerol 3-phosphate => Coenzyme A + LysoPA(10:0/0:0); catalysed by Glycerol-3-phosphate acyltransferase (GNPAT), glycerol-3-phosphate acyltransferase
3. LysoPA(10:0/0:0) + Isooctadecanoyl-CoA => Coenzyme A + PA(10:0/i-18:0); catalysed by 1-Acyl-sn-glycerol-3-phosphate acyltransferase (AGPAT1)
4. PA(10:0/i-18:0) + Water => DG(10:0/i-18:0/0:0) + Phosphate; catalysed by Phosphatidate phosphatase
5. DG(10:0/i-18:0/0:0) + Isoheptadecanoyl-CoA => TG(10:0/i-18:0/i-17:0) + Coenzyme A; catalysed by Diacylglycerol O-acyltransferase

## Proteins
Glycerol-3-phosphate dehydrogenase [NAD(+)], cytoplasmic (GPD1, Q5EA88)

## Metabolites
Coenzyme A; Decanoyl-CoA; DG(10:0/i-18:0/0:0); Dihydroxyacetone phosphate; Glycerol 3-phosphate; Hydrogen Ion; Isoheptadecanoyl-CoA; Isooctadecanoyl-CoA; LysoPA(10:0/0:0); NAD; NADH; PA(10:0/i-18:0); Phosphate; TG(10:0/i-18:0/i-17:0); Water

Pathway: De Novo Triacylglycerol Biosynthesis TG(10:0/i-18:0/i-17:0) (PW160630)